A KEGG organism pathway
Organism: Komagataeibacter diospyri MI2
Projected from a reference pathway through KEGG orthologs, so not all of it need apply to this organism.
Only part of this genome's gene assignments is listed here.

## Reactions
Sulfate => Adenylyl sulfate. ATP + Sulfate <=> Diphosphate + Adenylyl sulfate (R00529, EC 2.7.7.4). Catalysed by sulfate adenylyltransferase subunit 2: cysD (ACE2AA_05235).

Name of this pathway: Sulfur cycle - Komagataeibacter diospyri MI2
KEGG pathway kdo01320
Class: Pathway map

Sulfur is one of the six most common chemical elements CHNOPS that constitute living organisms. This map shows a biogeochemical cycle of sulfur compounds and how different microorganisms are responsible for chemical transformations under different environments including atmospheric, hydrospheric and lithospheric environments. Details of chemical reactions and responsible enzymes are shown in map00920 for Sulfur metabolism. Here chemical transformations are represented by KEGG modules, including sulfur reduction from elemental sulfur to hydrogen sulfide by sulfur-reducing bacteria and archaea, sulfide oxidation from hydrogen sulfide to elemental sulfur by sulfur-oxidizing phototrophs, sulfur oxidataion from thiosulfate to sulfate by sulfur-oxidizing chemotrophs, dissimilatory sulfate reduction by sulfate-reducing bacteria and archaea, and assimilatory sulfate reduction by both prokaryotes and eukaryotes excluding animals.
